# Biosynthesis of cofactors - Streptomyces caniscabiei (part 2 of 2)
KEGG pathway scae01240
Organism: Streptomyces caniscabiei (Prokaryotes > Bacteria > Actinomycetota > Streptomyces)
The steps and any description are KEGG's general ones. This genome's genes are matched to them by orthology.

Cobalamin biosynthesis, aerobic, uroporphyrinogen III => precorrin 2 => cobyrinate a,c-diamide (module M00925, partly present)
11) Hydrogenobyrinate a,c diamide => Cob(II)yrinate a,c diamide. Hydrogenobyrinate a,c diamide + Cobalt ion + ATP + H2O <=> Cob(II)yrinate a,c diamide + Orthophosphate + ADP + H+ (R05227, EC 6.6.1.2). Catalysed by cobaltochelatase CobN: cobN (IHE65_03965).

Riboflavin biosynthesis, plants and bacteria, GTP => riboflavin/FMN/FAD (module M00125, partly present)
1) GTP => 2,5-Diamino-6-(5-phospho-D-ribosylamino)pyrimidin-4(3H)-one. GTP + 4 H2O <=> Formate + 2,5-Diamino-6-(5-phospho-D-ribosylamino)pyrimidin-4(3H)-one + 2 Orthophosphate (R00425, EC 3.5.4.25). Catalysed by GTP cyclohydrolase II: IHE65_23865; 3,4-dihydroxy 2-butanone 4-phosphate synthase / GTP cyclohydrolase II: ribA (IHE65_06400), IHE65_37300.
2) 2,5-Diamino-6-(5-phospho-D-ribosylamino)pyrimidin-4(3H)-one => 5-Amino-6-(5'-phosphoribosylamino)uracil. Reaction R03459. No gene is listed for this step.
3) 5-Amino-6-(5'-phosphoribosylamino)uracil => 5-Amino-6-(5'-phospho-D-ribitylamino)uracil. Reaction R03458. No gene is listed for this step.
4) 5-Amino-6-(5'-phospho-D-ribitylamino)uracil => 5-Amino-6-(1-D-ribitylamino)uracil. Reaction R07280. No gene is listed for this step.
5) New starting compound: D-Ribulose 5-phosphate => L-3,4-Dihydroxybutan-2-one 4-phosphate. D-Ribulose 5-phosphate <=> L-3,4-Dihydroxybutan-2-one 4-phosphate + Formate (R07281, EC 4.1.99.12). Catalysed by 3,4-dihydroxy 2-butanone 4-phosphate synthase / GTP cyclohydrolase II: ribA, IHE65_37300.
6) 5-Amino-6-(1-D-ribitylamino)uracil + L-3,4-Dihydroxybutan-2-one 4-phosphate => 6,7-Dimethyl-8-(D-ribityl)lumazine. 5-Amino-6-(1-D-ribitylamino)uracil + L-3,4-Dihydroxybutan-2-one 4-phosphate <=> 6,7-Dimethyl-8-(D-ribityl)lumazine + 2 H2O + Orthophosphate (R04457, EC 2.5.1.78). Catalysed by 6,7-dimethyl-8-ribityllumazine synthase: ribH (IHE65_37305).
7) 6,7-Dimethyl-8-(D-ribityl)lumazine => Riboflavin. 2 6,7-Dimethyl-8-(D-ribityl)lumazine <=> Riboflavin + 5-Amino-6-(1-D-ribitylamino)uracil (R00066, EC 2.5.1.9). Catalysed by riboflavin synthase: IHE65_37290.
8) Riboflavin => FMN. ATP + Riboflavin <=> ADP + FMN (R00549, EC 2.7.1.26). Catalysed by riboflavin kinase / FMN adenylyltransferase: IHE65_11685.
9) FMN => FAD. ATP + FMN <=> Diphosphate + FAD (R00161, EC 2.7.7.2). Catalysed by riboflavin kinase / FMN adenylyltransferase: IHE65_11685.

De novo pyrimidine biosynthesis, glutamine (+ PRPP) => UMP (module M00051, partly present)
1) L-Glutamine => Carbamoyl phosphate. 2 ATP + L-Glutamine + HCO3- + H2O <=> 2 ADP + Orthophosphate + L-Glutamate + Carbamoyl phosphate (R00575, EC 6.3.5.5). Catalysed by carbamoyl-phosphate synthase large subunit: carB (IHE65_37125); carbamoyl-phosphate synthase small subunit: carA (IHE65_37120).
2) Carbamoyl phosphate => N-Carbamoyl-L-aspartate. Carbamoyl phosphate + L-Aspartate <=> Orthophosphate + N-Carbamoyl-L-aspartate (R01397, EC 2.1.3.2). Catalysed by aspartate carbamoyltransferase catalytic subunit: IHE65_37105.
3) N-Carbamoyl-L-aspartate => (S)-Dihydroorotate. (S)-Dihydroorotate + H2O <=> N-Carbamoyl-L-aspartate (R01993, EC 3.5.2.3). Catalysed by dihydroorotase: IHE65_37110.
4) (S)-Dihydroorotate => Orotate. (S)-Dihydroorotate + Quinone <=> Orotate + Hydroquinone (R01868, EC 1.3.5.2). Catalysed by dihydroorotate dehydrogenase: IHE65_37130.
5) Orotate + 5-Phospho-alpha-D-ribose 1-diphosphate => Orotidine 5'-phosphate. Orotidine 5'-phosphate + Diphosphate <=> Orotate + 5-Phospho-alpha-D-ribose 1-diphosphate (R01870, EC 2.4.2.10). Catalysed by orotate phosphoribosyltransferase: pyrE (IHE65_20105).
6) Orotidine 5'-phosphate => UMP. Orotidine 5'-phosphate <=> UMP + CO2 (R00965, EC 4.1.1.23). Catalysed by orotidine-5'-phosphate decarboxylase: pyrF (IHE65_37135).

Thiamine biosynthesis, prokaryotes, AIR (+ DXP/glycine) => TMP/TPP (module M00895, partly present)
1) Sulfur-carrier protein => Adenylyl-[sulfur-carrier protein]. Reaction R07459. No gene is listed for this step.
2) Adenylyl-[sulfur-carrier protein] => Thiocarboxy-[sulfur-carrier protein]. Reaction R07461. No gene is listed for this step.
3) New starting compound: Glycine => Iminoglycine. Glycine + Oxygen <=> Iminoglycine + Hydrogen peroxide (R07463, EC 1.4.3.19). Catalysed by glycine oxidase: thiO (IHE65_33250).
4) 1-Deoxy-D-xylulose 5-phosphate + Iminoglycine + Thiocarboxy-[sulfur-carrier protein] => 2-[(2R,5Z)-2-Carboxy-4-methylthiazol-5(2H)-ylidene]ethyl phosphate. 1-Deoxy-D-xylulose 5-phosphate + Iminoglycine + Thiocarboxy-[sulfur-carrier protein] <=> 2-[(2R,5Z)-2-Carboxy-4-methylthiazol-5(2H)-ylidene]ethyl phosphate + Sulfur-carrier protein + 2 H2O (R10247, EC 2.8.1.10). Catalysed by thiazole synthase: IHE65_33240.
5) 2-[(2R,5Z)-2-Carboxy-4-methylthiazol-5(2H)-ylidene]ethyl phosphate => 2-(2-Carboxy-4-methylthiazol-5-yl)ethyl phosphate. Reaction R09977. No gene is listed for this step.
6) New starting compound: Aminoimidazole ribotide => 4-Amino-2-methyl-5-(phosphooxymethyl)pyrimidine. Aminoimidazole ribotide + S-Adenosyl-L-methionine <=> 4-Amino-2-methyl-5-(phosphooxymethyl)pyrimidine + 5'-Deoxyadenosine + L-Methionine + Formate + CO (R03472, EC 4.1.99.17). Catalysed by phosphomethylpyrimidine synthase: thiC (IHE65_22835).
7) 4-Amino-2-methyl-5-(phosphooxymethyl)pyrimidine => 4-Amino-5-hydroxymethyl-2-methylpyrimidine diphosphate. ATP + 4-Amino-2-methyl-5-(phosphooxymethyl)pyrimidine <=> ADP + 4-Amino-5-hydroxymethyl-2-methylpyrimidine diphosphate (R04509, EC 2.7.4.7). Catalysed by hydroxymethylpyrimidine/phosphomethylpyrimidine kinase: thiD (IHE65_12395).
8) 4-Amino-5-hydroxymethyl-2-methylpyrimidine diphosphate + 2-(2-Carboxy-4-methylthiazol-5-yl)ethyl phosphate => Thiamin monophosphate. 4-Amino-5-hydroxymethyl-2-methylpyrimidine diphosphate + 2-(2-Carboxy-4-methylthiazol-5-yl)ethyl phosphate <=> Thiamin monophosphate + Diphosphate + CO2 (R10712, EC 2.5.1.3). Catalysed by thiamine-phosphate pyrophosphorylase: thiE (IHE65_33270).
9) Thiamin monophosphate => Thiamin diphosphate. ATP + Thiamin monophosphate <=> ADP + Thiamin diphosphate (R00617, EC 2.7.4.16). Catalysed by thiamine-monophosphate kinase: IHE65_12400.

NAD biosynthesis, tryptophan => quinolinate => NAD (module M00912, partly present)
1) L-Tryptophan => L-Formylkynurenine. L-Tryptophan + Oxygen <=> L-Formylkynurenine (R00678, EC 1.13.11.11). Catalysed by tryptophan 2,3-dioxygenase: IHE65_20085.
2) L-Formylkynurenine => L-Kynurenine. Reaction R01959. No gene is listed for this step.
3) L-Kynurenine => 3-Hydroxy-L-kynurenine. Reaction R01960. No gene is listed for this step.
4) 3-Hydroxy-L-kynurenine => 3-Hydroxyanthranilate. 3-Hydroxy-L-kynurenine + H2O <=> 3-Hydroxyanthranilate + L-Alanine (R02668, EC 3.7.1.3). Catalysed by kynureninase: kynU (IHE65_20080).
5) 3-Hydroxyanthranilate => 2-Amino-3-carboxymuconate semialdehyde. Reaction R02665. No gene is listed for this step.
6) 2-Amino-3-carboxymuconate semialdehyde => Quinolinate. Quinolinate + H2O <=> 2-Amino-3-carboxymuconate semialdehyde (R04293). Non-enzymatic.
7) Quinolinate => Nicotinate D-ribonucleotide. Reaction R03348 (nadC), as in step 3 of module M00115.
8) Nicotinate D-ribonucleotide => Deamino-NAD+. Reaction R03005 (nadD), as in step 4 of module M00115.
9) Deamino-NAD+ => NAD+. Reaction R00257 (IHE65_32540), as in step 5 of module M00115.

Molybdenum cofactor biosynthesis, GTP => molybdenum cofactor (module M00880, partly present)
1) GTP => (8S)-3',8-Cyclo-7,8-dihydroguanosine 5'-triphosphate. GTP + S-Adenosyl-L-methionine + Reduced acceptor <=> (8S)-3',8-Cyclo-7,8-dihydroguanosine 5'-triphosphate + 5'-Deoxyadenosine + L-Methionine + Acceptor (R09394, EC 4.1.99.22). Catalysed by GTP 3',8-cyclase: moaA (IHE65_35105).
2) (8S)-3',8-Cyclo-7,8-dihydroguanosine 5'-triphosphate => Precursor Z. (8S)-3',8-Cyclo-7,8-dihydroguanosine 5'-triphosphate + H2O <=> Precursor Z + Diphosphate (R11372, EC 4.6.1.17). Catalysed by cyclic pyranopterin monophosphate synthase: moaC (IHE65_26260).
3) Precursor Z => Molybdopterin. Precursor Z + 2 Thiocarboxy-[sulfur-carrier protein] <=> Molybdopterin + 2 Sulfur-carrier protein (R09395, EC 2.8.1.12). Catalysed by molybdopterin synthase catalytic subunit: IHE65_14340.
4) Molybdopterin => Adenylated molybdopterin. Reaction R09726. No gene is listed for this step.
5) Adenylated molybdopterin => Molybdoenzyme molybdenum cofactor. Adenylated molybdopterin + Molybdate <=> Molybdoenzyme molybdenum cofactor + AMP + H2O (R09735, EC 2.10.1.1). Catalysed by molybdopterin molybdotransferase: IHE65_22345, IHE65_26255.

C1-unit interconversion, prokaryotes (module M00140, partly present)
1) Tetrahydrofolate => 5,10-Methylenetetrahydrofolate. 5,10-Methylenetetrahydrofolate + Glycine + H2O <=> Tetrahydrofolate + L-Serine (R00945, EC 2.1.2.1). Catalysed by glycine hydroxymethyltransferase: IHE65_02295, IHE65_12890, IHE65_13560, IHE65_16800.
2) 5,10-Methylenetetrahydrofolate <=> 5,10-Methenyltetrahydrofolate. 5,10-Methylenetetrahydrofolate + NADP+ <=> 5,10-Methenyltetrahydrofolate + NADPH (R01220, EC 1.5.1.5). Catalysed by methylenetetrahydrofolate dehydrogenase (NADP+) / methenyltetrahydrofolate cyclohydrolase: IHE65_02345, IHE65_16855.
3) 5,10-Methenyltetrahydrofolate <=> 10-Formyltetrahydrofolate. 5,10-Methenyltetrahydrofolate + H2O <=> 10-Formyltetrahydrofolate + H+ (R01655, EC 3.5.4.9). Catalysed by methylenetetrahydrofolate dehydrogenase (NADP+) / methenyltetrahydrofolate cyclohydrolase: IHE65_02345, IHE65_16855.
4) 10-Formyltetrahydrofolate => Tetrahydrofolate. Reaction R00943. No gene is listed for this step.

Further reactions
Malonyl-[acp] methyl ester => 3-Ketoglutaryl-[acp] methyl ester. Malonyl-[acp] methyl ester + Malonyl-[acyl-carrier protein] <=> 3-Ketoglutaryl-[acp] methyl ester + CO2 + Acyl-carrier protein (R10115, EC 2.3.1.179). Catalysed by 3-oxoacyl-[acyl-carrier-protein] synthase II: IHE65_13715, fabF (IHE65_31460), IHE65_34315.
3-Ketoglutaryl-[acp] methyl ester => 3-Hydroxyglutaryl-[acp] methyl ester. 3-Ketoglutaryl-[acp] methyl ester + NADPH + H+ <=> 3-Hydroxyglutaryl-[acp] methyl ester + NADP+ (R10116, EC 1.1.1.100). Catalysed by 3-oxoacyl-[acyl-carrier protein] reductase: IHE65_08565, IHE65_11460, IHE65_21130, IHE65_30825, IHE65_33710, fabG (IHE65_34285), IHE65_35010, fabG (IHE65_35140), fabG (IHE65_37780).
Glutaryl-[acp] methyl ester => 3-Ketopimeloyl-[acp] methyl ester. Glutaryl-[acp] methyl ester + Malonyl-[acyl-carrier protein] <=> 3-Ketopimeloyl-[acp] methyl ester + CO2 + Acyl-carrier protein (R10119, EC 2.3.1.179). Catalysed by 3-oxoacyl-[acyl-carrier-protein] synthase II: IHE65_13715, fabF, IHE65_34315.
3-Ketopimeloyl-[acp] methyl ester => 3-Hydroxypimeloyl-[acp] methyl ester. 3-Ketopimeloyl-[acp] methyl ester + NADPH + H+ <=> 3-Hydroxypimeloyl-[acp] methyl ester + NADP+ (R10120, EC 1.1.1.100). Catalysed by 3-oxoacyl-[acyl-carrier protein] reductase: IHE65_08565, IHE65_11460, IHE65_21130, IHE65_30825, IHE65_33710, fabG, IHE65_35010.
Demethylmenaquinol => Menaquinol. Demethylmenaquinol + S-Adenosyl-L-methionine <=> Menaquinol + S-Adenosyl-L-homocysteine (R09736, EC 2.1.1.163). Catalysed by demethylmenaquinone methyltransferase / 2-methoxy-6-polyprenyl-1,4-benzoquinol methylase: IHE65_18220.
4-Hydroxybenzoate + all-trans-Polyprenyl diphosphate => 4-Hydroxy-3-polyprenylbenzoate. all-trans-Polyprenyl diphosphate + 4-Hydroxybenzoate <=> 4-Hydroxy-3-polyprenylbenzoate + Diphosphate (R05000, EC 2.5.1.39). Catalysed by 4-hydroxybenzoate polyprenyltransferase: IHE65_18335.
4-Hydroxy-3-polyprenylbenzoate => 2-Polyprenylphenol. 2-Polyprenylphenol + CO2 <=> 4-Hydroxy-3-polyprenylbenzoate (R04985, EC 4.1.1.98). Catalysed by 4-hydroxy-3-polyprenylbenzoate decarboxylase: IHE65_18340; flavin prenyltransferase: IHE65_18325.
2-Methoxy-6-all-trans-polyprenyl-1,4-benzoquinol => 5-Methoxy-2-methyl-3-(all-trans-polyprenyl)benzene-1,4-diol. S-Adenosyl-L-methionine + 2-Methoxy-6-all-trans-polyprenyl-1,4-benzoquinol <=> S-Adenosyl-L-homocysteine + 5-Methoxy-2-methyl-3-(all-trans-polyprenyl)benzene-1,4-diol (R09737, EC 2.1.1.201). Catalysed by demethylmenaquinone methyltransferase / 2-methoxy-6-polyprenyl-1,4-benzoquinol methylase: IHE65_18220.
D-Fructose 6-phosphate => D-Mannose 6-phosphate. D-Mannose 6-phosphate <=> D-Fructose 6-phosphate (R00772, EC 5.3.1.8). Catalysed by mannose-6-phosphate isomerase: manA (IHE65_27165).
D-Mannose 1-phosphate => GDP-mannose. GTP + D-Mannose 1-phosphate <=> Diphosphate + GDP-mannose (R00885, EC 2.7.7.13). Catalysed by mannose-1-phosphate guanylyltransferase: IHE65_27095.
7,8-Dihydroneopterin => 6-(Hydroxymethyl)-7,8-dihydropterin. 7,8-Dihydroneopterin <=> Glycolaldehyde + 6-(Hydroxymethyl)-7,8-dihydropterin (R03504, EC 4.1.2.25). Catalysed by 7,8-dihydroneopterin aldolase/epimerase/oxygenase: folB (IHE65_19030).
6-(Hydroxymethyl)-7,8-dihydropterin => Dihydropteroate. 6-(Hydroxymethyl)-7,8-dihydropterin + 4-Aminobenzoate <=> Dihydropteroate + H2O (R03066, EC 2.5.1.15). Catalysed by dihydropteroate synthase: folP (IHE65_02325), folP (IHE65_14640), folP (IHE65_19040).
6-Hydroxymethyl-7,8-dihydropterin diphosphate => Dihydropteroate. 6-Hydroxymethyl-7,8-dihydropterin diphosphate + 4-Aminobenzoate <=> Diphosphate + Dihydropteroate (R03067, EC 2.5.1.15). Catalysed by dihydropteroate synthase: folP.
Dihydropteroate => Dihydrofolate. ATP + Dihydropteroate + L-Glutamate <=> ADP + Orthophosphate + Dihydrofolate (R02237, EC 6.3.2.12, 6.3.2.17). Catalysed by dihydrofolate synthase / folylpolyglutamate synthase: IHE65_29500.
D-Glucose 1-phosphate => UDP-glucose. UTP + D-Glucose 1-phosphate <=> Diphosphate + UDP-glucose (R00289, EC 2.7.7.9). Catalysed by UTP--glucose-1-phosphate uridylyltransferase: galU (IHE65_26250), IHE65_43390.
UDP-glucose => UDP-glucuronate. UDP-glucose + H2O + 2 NAD+ <=> UDP-glucuronate + 2 NADH + 2 H+ (R00286, EC 1.1.1.22). Catalysed by UDPglucose 6-dehydrogenase: IHE65_27040.
beta-D-Glucuronoside => D-Glucuronate. H2O + beta-D-Glucuronoside <=> D-Glucuronate + Alcohol (R01478, EC 3.2.1.31). Catalysed by beta-glucuronidase: IHE65_01300.
2-Oxo-3-hydroxy-4-phosphobutanoate <=> O-Phospho-4-hydroxy-L-threonine. O-Phospho-4-hydroxy-L-threonine + 2-Oxoglutarate <=> 2-Oxo-3-hydroxy-4-phosphobutanoate + L-Glutamate (R05085, EC 2.6.1.52). Catalysed by phosphoserine aminotransferase: serC (IHE65_25075).
Pyridoxine phosphate => Pyridoxal phosphate. Pyridoxine phosphate + Oxygen <=> Hydrogen peroxide + Pyridoxal phosphate (R00278, EC 1.4.3.5). Catalysed by pyridoxamine 5'-phosphate oxidase: pdxH (IHE65_25210), IHE65_25405.
(2S)-2-Phospholactate => (2S)-Lactyl-2-diphospho-5'-guanosine. (2S)-2-Phospholactate + GTP <=> (2S)-Lactyl-2-diphospho-5'-guanosine + Diphosphate (R09397, EC 2.7.7.68). Catalysed by 2-phospho-L-lactate/phosphoenolpyruvate guanylyltransferase: cofC (IHE65_12430).
(2S)-Lactyl-2-diphospho-5'-guanosine + 7,8-Didemethyl-8-hydroxy-5-deazariboflavin => Coenzyme F420-0. 7,8-Didemethyl-8-hydroxy-5-deazariboflavin + (2S)-Lactyl-2-diphospho-5'-guanosine <=> Coenzyme F420-0 + GMP (R09398, EC 2.7.8.28). Catalysed by LPPG:FO 2-phospho-L-lactate transferase: cofD (IHE65_27110).
(2R)-O-Phospho-3-sulfolactate => (2R)-3-Sulfolactate. (2R)-O-Phospho-3-sulfolactate + H2O <=> (2R)-3-Sulfolactate + Orthophosphate (R05789, EC 3.1.3.71). Catalysed by 2-phosphosulfolactate phosphatase: IHE65_02635.
3-Aminopropanal => beta-Alanine. 3-Aminopropanal + NAD+ + H2O <=> beta-Alanine + NADH + H+ (R00904, EC 1.2.1.3). Catalysed by aldehyde dehydrogenase (NAD+): IHE65_00430, IHE65_04100, IHE65_16390, IHE65_19125, IHE65_31875, IHE65_35795.
8-Amino-7-(carboxyamino)nonanoate => Dethiobiotin. 8-Amino-7-(carboxyamino)nonanoate + ATP <=> Dethiobiotin + ADP + Orthophosphate (R12934, EC 6.3.3.3). Catalysed by dethiobiotin synthetase: bioD.
L-Glutamate => gamma-L-Glutamyl-L-cysteine. ATP + L-Glutamate + L-Cysteine <=> ADP + Orthophosphate + gamma-L-Glutamyl-L-cysteine (R00894, EC 6.3.2.2). Catalysed by glutamate---cysteine ligase: egtA (IHE65_04800).
D-Ribose 5-phosphate + D-Glyceraldehyde 3-phosphate + L-Glutamine => Pyridoxal phosphate. D-Ribose 5-phosphate + D-Glyceraldehyde 3-phosphate + L-Glutamine <=> Pyridoxal phosphate + L-Glutamate + 3 H2O + Orthophosphate (R10089, EC 4.3.3.6). Catalysed by pyridoxal 5'-phosphate synthase pdxS subunit: pdxS (IHE65_36925); pyridoxal 5'-phosphate synthase pdxT subunit: pdxT (IHE65_36930).
7,8-Dihydroneopterin 3'-triphosphate => 7,8-Dihydroneopterin. 7,8-Dihydroneopterin 3'-triphosphate + 3 H2O <=> 7,8-Dihydroneopterin + 3 Orthophosphate (R04620, EC 3.1.3.1). Catalysed by alkaline phosphatase D: IHE65_32360, IHE65_33460, IHE65_38135.
Chorismate => 4-Amino-4-deoxychorismate. Chorismate + L-Glutamine <=> 4-Amino-4-deoxychorismate + L-Glutamate (R01716, EC 2.6.1.85). Catalysed by para-aminobenzoate synthetase component II: IHE65_22485; para-aminobenzoate synthetase component I: IHE65_36775; para-aminobenzoate synthetase: pabB (IHE65_03225).
Phylloquinone => Phylloquinol. Phylloquinone + NADH + H+ <=> Phylloquinol + NAD+ (R03816, EC 1.6.5.2). Catalysed by NAD(P)H dehydrogenase (quinone): IHE65_17835, IHE65_44140.
Heme => Heme O. Heme + H2O + trans,trans-Farnesyl diphosphate <=> Heme O + Diphosphate (R07411, EC 2.5.1.141). Catalysed by heme o synthase: IHE65_34375.
Heme O => Heme A. Heme O + H2O + 2 Acceptor <=> Heme A + 2 Reduced acceptor (R07412, EC 1.17.99.9). Catalysed by heme a synthase: IHE65_34395.
GTP => 7,8-Dihydroneopterin 3'-triphosphate. GTP + H2O <=> 7,8-Dihydroneopterin 3'-triphosphate + Formate (R00424, EC 3.5.4.16). Catalysed by GTP cyclohydrolase IA: folE (IHE65_19045).
4-Methyl-5-(2-phosphooxyethyl)thiazole + 4-Amino-5-hydroxymethyl-2-methylpyrimidine diphosphate => Thiamin monophosphate. 4-Amino-5-hydroxymethyl-2-methylpyrimidine diphosphate + 4-Methyl-5-(2-phosphooxyethyl)thiazole <=> Diphosphate + Thiamin monophosphate (R03223, EC 2.5.1.3). Catalysed by thiamine-phosphate pyrophosphorylase: thiE.
Menaquinone => Menaquinol. Menaquinone + H+ + NADH <=> Menaquinol + NAD+ (R02964, EC 1.6.5.2). Catalysed by NAD(P)H dehydrogenase (quinone): IHE65_17835, IHE65_44140.
NAD+ => NADP+. ATP + NAD+ <=> ADP + NADP+ (R00104, EC 2.7.1.23). Catalysed by NAD+ kinase: IHE65_35330.
Tetrahydrofolate <=> THF-L-glutamate. ATP + Tetrahydrofolate + L-Glutamate <=> ADP + Orthophosphate + THF-L-glutamate (R00942, EC 6.3.2.17). Catalysed by dihydrofolate synthase / folylpolyglutamate synthase: IHE65_29500.
4-Amino-5-hydroxymethyl-2-methylpyrimidine => 4-Amino-2-methyl-5-(phosphooxymethyl)pyrimidine. ATP + 4-Amino-5-hydroxymethyl-2-methylpyrimidine <=> ADP + 4-Amino-2-methyl-5-(phosphooxymethyl)pyrimidine (R03471, EC 2.7.1.49). Catalysed by hydroxymethylpyrimidine/phosphomethylpyrimidine kinase: thiD.
Enzyme N6-(dihydrolipoyl)lysine <=> Enzyme N6-(lipoyl)lysine. Enzyme N6-(dihydrolipoyl)lysine + NAD+ <=> Enzyme N6-(lipoyl)lysine + NADH + H+ (R07618, EC 1.8.1.4). Catalysed by dihydrolipoyl dehydrogenase: lpdA (IHE65_01460), lpdA (IHE65_32855).
L-Methionine => S-Adenosyl-L-methionine. Orthophosphate + Diphosphate + S-Adenosyl-L-methionine <=> ATP + L-Methionine + H2O (R00177, EC 2.5.1.6). Catalysed by S-adenosylmethionine synthetase: metK (IHE65_37160).
Nicotinamide => Nicotinate. Nicotinamide + H2O <=> Nicotinate + Ammonia (R01268, EC 3.5.1.19). Catalysed by nicotinamidase/pyrazinamidase: IHE65_27745.
Nicotinate => Nicotinate D-ribonucleotide. Nicotinate D-ribonucleotide + Diphosphate + ADP + Orthophosphate <=> Nicotinate + 5-Phospho-alpha-D-ribose 1-diphosphate + ATP + H2O + H+ (R01724, EC 6.3.4.21). Catalysed by nicotinate phosphoribosyltransferase: IHE65_27750.
Cob(I)alamin => Cobamide coenzyme. ATP + Cob(I)alamin <=> Triphosphate + Cobamide coenzyme (R01492, EC 2.5.1.17). Catalysed by cob(I)alamin adenosyltransferase: IHE65_13470; cob(I)alamin adenosyltransferase: cobO.
3-(4-Hydroxyphenyl)pyruvate => Homogentisate. 3-(4-Hydroxyphenyl)pyruvate + Oxygen <=> Homogentisate + CO2 (R02521, EC 1.13.11.27). Catalysed by 4-hydroxyphenylpyruvate dioxygenase: hppD (IHE65_01760), hppD (IHE65_27700).
L-Cysteine => [Enzyme]-S-sulfanylcysteine. [Enzyme]-cysteine + L-Cysteine <=> [Enzyme]-S-sulfanylcysteine + L-Alanine (R07460, EC 2.8.1.7). Catalysed by cysteine desulfurase: IHE65_12810, IHE65_15680, IHE65_32990.
THF-polyglutamate <=> THF-polyglutamate. ATP + THF-polyglutamate(n) + L-Glutamate <=> ADP + Orthophosphate + THF-polyglutamate(n+1) (R04241, EC 6.3.2.17). Catalysed by dihydrofolate synthase / folylpolyglutamate synthase: IHE65_29500.

Other genes on the map
folK (IHE65_19025): 2-amino-4-hydroxy-6-hydroxymethyldihydropteridine diphosphokinase [K00950; EC 2.7.6.3]

Modules complete in this genome
Adenine ribonucleotide biosynthesis, IMP => ADP,ATP (M00049)
Pyrimidine ribonucleotide biosynthesis, UMP => UDP/UTP,CDP/CTP (M00052)
NAD biosynthesis, aspartate => quinolinate => NAD (M00115)
Pantothenate biosynthesis, valine/L-aspartate => pantothenate (M00119)
Coenzyme A biosynthesis, pantothenate => CoA (M00120)
Heme biosynthesis, plants and bacteria, glutamate => heme (M00121)
Cobalamin biosynthesis, cobyrinate a,c-diamide => cobalamin (M00122)
Biotin biosynthesis, pimeloyl-ACP/CoA => biotin (M00123)
Siroheme biosynthesis, glutamyl-tRNA => siroheme (M00846)
Lipoic acid biosynthesis, plants and bacteria, octanoyl-ACP => dihydrolipoyl-E2/H (M00881)
Heme biosynthesis, bacteria, glutamyl-tRNA => coproporphyrin III => heme (M00926)
Pyridoxal phosphate biosynthesis, R5P + glyceraldehyde-3P + glutamine => pyridoxal-P (M00916)
Menaquinone biosynthesis, futalosine pathway (M00930)
